AGORA 1.03 Vibrio fluvialis I21563: Peptide metabolism
Organism: Vibrio fluvialis I21563
18 reactions and 7 genes.

1. Hydrolysis of L-alanyl-L-aspartate
   L-alanyl-L-aspartate + Water ⇌ L-alanine + L-aspartate(1-)  (cytosol)
   Genes: ((g.210315.CDS.2190)) or ((g.210315.CDS.845)) or ((g.210315.CDS.2831)) or ((g.210315.CDS.2892)) or ((g.210315.CDS.3909 or g.210315.CDS.299)) or ((g.210315.CDS.1084)) or ((g.210315.CDS.299 or g.210315.CDS.3909))

2. Hydrolysis of L-alanyl-L-glutamine
   L-alanyl-L-glutamine + Water ⇌ L-alanine + L-glutamine  (cytosol)
   Genes: ((g.210315.CDS.2190)) or ((g.210315.CDS.845)) or ((g.210315.CDS.2831)) or ((g.210315.CDS.2892)) or ((g.210315.CDS.3909 or g.210315.CDS.299)) or ((g.210315.CDS.1084)) or ((g.210315.CDS.3909 or g.210315.CDS.299))

3. Hydrolysis of L-alanyl-L-glutamate
   L-alanyl-L-glutamate + Water ⇌ L-alanine + L-glutamate(1-)  (cytosol)
   Genes: ((g.210315.CDS.2190)) or ((g.210315.CDS.845)) or ((g.210315.CDS.2831)) or ((g.210315.CDS.2892)) or ((g.210315.CDS.3909 or g.210315.CDS.299)) or ((g.210315.CDS.1084)) or ((g.210315.CDS.299 or g.210315.CDS.3909))

4. Hydrolysis of L-alanylglycine
   L-alanylglycine + Water ⇌ L-alanine + Glycine  (cytosol)
   Genes: ((g.210315.CDS.2190)) or ((g.210315.CDS.845)) or ((g.210315.CDS.2831)) or ((g.210315.CDS.2892)) or ((g.210315.CDS.299 or g.210315.CDS.3909)) or ((g.210315.CDS.1084)) or ((g.210315.CDS.3909 or g.210315.CDS.299))

5. Hydrolysis of L-alanyl-L-histidine
   L-alanyl-L-histidine + Water ⇌ L-alanine + L-histidine  (cytosol)
   Genes: ((g.210315.CDS.2190)) or ((g.210315.CDS.845)) or ((g.210315.CDS.2831)) or ((g.210315.CDS.2892)) or ((g.210315.CDS.299 or g.210315.CDS.3909)) or ((g.210315.CDS.1084)) or ((g.210315.CDS.3909 or g.210315.CDS.299))

6. Hydrolysis of L-alanyl-L-leucine
   L-alanyl-L-leucine + Water ⇌ L-alanine + L-leucine  (cytosol)
   Genes: ((g.210315.CDS.2190)) or ((g.210315.CDS.845)) or ((g.210315.CDS.2831)) or ((g.210315.CDS.2892)) or ((g.210315.CDS.3909 or g.210315.CDS.299)) or ((g.210315.CDS.1084)) or ((g.210315.CDS.299 or g.210315.CDS.3909))

7. Hydrolysis of L-alanyl-L-threonine
   L-alanyl-L-threonine + Water ⇌ L-alanine + L-threonine  (cytosol)
   Genes: ((g.210315.CDS.2190)) or ((g.210315.CDS.845)) or ((g.210315.CDS.2831)) or ((g.210315.CDS.2892)) or ((g.210315.CDS.3909 or g.210315.CDS.299)) or ((g.210315.CDS.1084)) or ((g.210315.CDS.3909 or g.210315.CDS.299))

8. Hydrolysis of L-methionyl-L-alanine
   Water + L-methionyl-L-alanine ⇌ L-alanine + L-methionine  (cytosol)
   Genes: ((g.210315.CDS.2190)) or ((g.210315.CDS.845)) or ((g.210315.CDS.2831)) or ((g.210315.CDS.2892)) or ((g.210315.CDS.299 or g.210315.CDS.3909)) or ((g.210315.CDS.1084)) or ((g.210315.CDS.3909 or g.210315.CDS.299))

9. Hydrolysis of Glycyl-L-methionine
   Glycyl-L-methionine + Water ⇌ Glycine + L-methionine  (cytosol)
   Genes: ((g.210315.CDS.2190)) or ((g.210315.CDS.845)) or ((g.210315.CDS.2831)) or ((g.210315.CDS.2892)) or ((g.210315.CDS.299 or g.210315.CDS.3909)) or ((g.210315.CDS.1084)) or ((g.210315.CDS.299 or g.210315.CDS.3909))

10. Hydrolysis of Glycyl-L-asparagine
   Glycyl-L-asparagine + Water ⇌ L-asparagine + Glycine  (cytosol)
   Genes: ((g.210315.CDS.2190)) or ((g.210315.CDS.845)) or ((g.210315.CDS.2831)) or ((g.210315.CDS.2892)) or ((g.210315.CDS.3909 or g.210315.CDS.299)) or ((g.210315.CDS.1084)) or ((g.210315.CDS.3909 or g.210315.CDS.299))

11. Hydrolysis of Glycyl-L-aspartate
   Glycyl-L-aspartate + Water ⇌ L-aspartate(1-) + Glycine  (cytosol)
   Genes: ((g.210315.CDS.2190)) or ((g.210315.CDS.845)) or ((g.210315.CDS.2831)) or ((g.210315.CDS.2892)) or ((g.210315.CDS.299 or g.210315.CDS.3909)) or ((g.210315.CDS.1084)) or ((g.210315.CDS.3909 or g.210315.CDS.299))

12. Hydrolysis of Glycyl-L-glutamine
   Glycyl-L-glutamine + Water ⇌ L-glutamine + Glycine  (cytosol)
   Genes: ((g.210315.CDS.2190)) or ((g.210315.CDS.845)) or ((g.210315.CDS.2831)) or ((g.210315.CDS.2892)) or ((g.210315.CDS.3909 or g.210315.CDS.299)) or ((g.210315.CDS.1084)) or ((g.210315.CDS.299 or g.210315.CDS.3909))

13. Hydrolysis of Glycyl-L-glutamate
   Glycyl-L-glutamate + Water ⇌ L-glutamate(1-) + Glycine  (cytosol)
   Genes: ((g.210315.CDS.2190)) or ((g.210315.CDS.845)) or ((g.210315.CDS.2831)) or ((g.210315.CDS.2892)) or ((g.210315.CDS.3909 or g.210315.CDS.299)) or ((g.210315.CDS.1084)) or ((g.210315.CDS.3909 or g.210315.CDS.299))

14. Hydrolysis of Glycylleucine, EC 3.4.11.2
   Glycylleucine + Water ⇌ Glycine + L-leucine  (cytosol)
   Genes: ((g.210315.CDS.2190)) or ((g.210315.CDS.845)) or ((g.210315.CDS.2831)) or ((g.210315.CDS.2892)) or ((g.210315.CDS.299 or g.210315.CDS.3909)) or ((g.210315.CDS.1084)) or ((g.210315.CDS.299 or g.210315.CDS.3909))

15. Hydrolysis of Glycylphenylalanine, EC 3.4.11.2, 3.4.13
   Glycylphenylalanine + Water ⇌ Glycine + L-phenylalanine  (cytosol)
   Genes: ((g.210315.CDS.2190)) or ((g.210315.CDS.845)) or ((g.210315.CDS.2831)) or ((g.210315.CDS.2892)) or ((g.210315.CDS.299 or g.210315.CDS.3909)) or ((g.210315.CDS.1084)) or ((g.210315.CDS.299 or g.210315.CDS.3909))

16. Hydrolysis of Prolylglycine, EC 3.4.13.18
   Glycylproline + Water ⇌ Glycine + L-proline  (cytosol)
   Genes: ((g.210315.CDS.2190)) or ((g.210315.CDS.845)) or ((g.210315.CDS.2831)) or ((g.210315.CDS.2892)) or ((g.210315.CDS.299 or g.210315.CDS.3909)) or ((g.210315.CDS.1084)) or ((g.210315.CDS.3909 or g.210315.CDS.299))

17. Hydrolysis of Glycyl-L-tyrosine
   Glycyl-L-tyrosine + Water ⇌ Glycine + L-tyrosine  (cytosol)
   Genes: ((g.210315.CDS.2190)) or ((g.210315.CDS.845)) or ((g.210315.CDS.2831)) or ((g.210315.CDS.2892)) or ((g.210315.CDS.299 or g.210315.CDS.3909)) or ((g.210315.CDS.1084)) or ((g.210315.CDS.299 or g.210315.CDS.3909))

18. Gly-Cys aminopeptidase
   Gly-Cys + Water → L-cysteine + Glycine  (cytosol)
   Genes: ((g.210315.CDS.2190)) or ((g.210315.CDS.845)) or ((g.210315.CDS.2831)) or ((g.210315.CDS.2892)) or ((g.210315.CDS.3909 or g.210315.CDS.299)) or ((g.210315.CDS.1084)) or ((g.210315.CDS.3909 or g.210315.CDS.299))

Genes: g.210315.CDS.2190, g.210315.CDS.845, g.210315.CDS.2831, g.210315.CDS.2892, g.210315.CDS.3909, g.210315.CDS.299, g.210315.CDS.1084